One subsystem of Lactobacillus jensenii 115-3-CHN (Tjmoutinho/Lactobacillus), a genome-scale metabolic model of Lactobacillus jensenii: 8 reactions and 6 genes.
The model file names no subsystems; reactions are grouped by the subsystem or pathway that their identifiers have in BiGG, VMH, KEGG or MetaCyc, so a group may be only a fragment of its pathway.

- D-Ribulose5-phosphate => Formate + H+ + 3-4-dihydroxy-2-butanone4-phosphate in the cytosol. D-ribulose 5-phosphate formate-lyase (L-3,4-dihydroxybutan-2-one 4-phosphate-forming) (EC 4.1.99.12), encoded by 575605_._3_._peg_._1092 and 575605_._3_._peg_._1092.
- 4--1-D-Ribitylamino-5-aminouracil + 3-4-dihydroxy-2-butanone4-phosphate <=> 2 H2O + Phosphate + H+ + 6-7-Dimethyl-8--1-D-ribityllumazine in the cytosol. 5-amino-6-(D-ribitylamino)uracil butanedionetransferase (EC 2.5.1.78), encoded by 575605_._3_._peg_._1093.
- H+ + 2 6-7-Dimethyl-8--1-D-ribityllumazine => Riboflavin + 4--1-D-Ribitylamino-5-aminouracil in the cytosol. 6,7-Dimethyl-8-(1-D-ribityl)lumazine:6,7-dimethyl-8-(1-D-ribityl)lumazine 2,3-butanediyltransferase (EC 2.5.1.9), encoded by 575605_._3_._peg_._1091.
- ATP + Riboflavin <=> ADP + FMN + H+ in the cytosol. ATP:riboflavin 5'-phosphotransferase (EC 2.7.1.26), encoded by 575605_._3_._peg_._238 and 575605_._3_._peg_._238.
- ATP + FMN => PPi + FAD in the cytosol. ATP:FMN adenylyltransferase (EC 2.7.7.2), encoded by 575605_._3_._peg_._238 and 575605_._3_._peg_._238.
- 3 H2O + GTP => PPi + Formate + 3 H+ + 2,5-Diamino-6-(5'-phosphoribosylamino)-4-pyrimidineone in the cytosol. GTP 7,8-8,9-dihydrolase (diphosphate-forming) (EC 3.5.4.25), encoded by 575605_._3_._peg_._1092.
- H2O + H+ + 2,5-Diamino-6-(5'-phosphoribosylamino)-4-pyrimidineone => NH3 + 5-Amino-6--5-phosphoribosylaminouracil in the cytosol. 2,5-Diamino-6-hydroxy-4-(5-phosphoribosylamino)-pyrimidine 2-aminohydrolase (EC 3.5.4.26), encoded by (575605_._3_._peg_._1090 and 575605_._3_._peg_._1090) or 575605_._3_._peg_._123.
- NADP + 5-Amino-6--5-phosphoribitylaminouracil <=> NADPH + H+ + 5-Amino-6--5-phosphoribosylaminouracil in the cytosol. 5-amino-6-(5-phosphoribitylamino)uracil:NADP+ 1'-oxidoreductase (EC 1.1.1.193), encoded by 575605_._3_._peg_._1090 or 575605_._3_._peg_._1090.

Genes: 575605_._3_._peg_._1092, 575605_._3_._peg_._238, 575605_._3_._peg_._1093, 575605_._3_._peg_._1091, 575605_._3_._peg_._1090, 575605_._3_._peg_._123

Subsystem: Riboflavin metabolism